1261067.4 (emmamglass/bacterialvaginosis_interactions): Taurine and hypotaurine metabolism
Organism: Gardnerella vaginalis JCP8151A
3 reactions and 2 genes.
The model file names no subsystems; reactions are grouped by the subsystem or pathway that their identifiers have in BiGG, VMH, KEGG or MetaCyc, so a group may be only a fragment of its pathway.
The model names genes by KEGG entries, such as gvh:HMPREF9231_0976. These are probably homologs, not this organism's own genes.

- ATP + Acetate <-> Acetylphosphate + ADP in the cytosol. Acetate Kinase (Ec:2.7.2.1) (EC 2.7.2.15), encoded by gvh:HMPREF9231_0976.
- Phosphate + Acetyl-CoA <-> CoA + Acetylphosphate in the cytosol. Acetyl-Coa:Phosphate Acetyltransferase (EC 2.3.1.8), encoded by gvh:HMPREF9231_0975.
- Cysteamine + O2 <-> H+ + Hypotaurine in the cytosol. Cysteamine:oxygen oxidoreductase (EC 1.13.11.19), no gene assigned.

Genes: gvh:HMPREF9231_0976, gvh:HMPREF9231_0975